One subsystem of E_coli_H10407 (behzadk/ParaGEM), a genome-scale metabolic model of an organism or community that the file does not name: 3 reactions and 2 genes.
The model file names no subsystems; reactions are grouped by the subsystem or pathway that their identifiers have in BiGG, VMH, KEGG or MetaCyc, so a group may be only a fragment of its pathway.

1. 4 carboxy 2 hydroxymuconate 6 semialdehyde dehydrogenase, EC 1.2.1.60
   H2O + NAD+ + 2-Hydroxy-5-carboxymethylmuconate-Semialdehyde => 2 H+ + NADH + 5-Carboxymethyl-2-hydroxymuconate  (cytosol)

2. 2-hydroxyhepta-2,4-diene-1,7-dioate isomerase
   2-Hydroxyhepta-2-4-dienedioate <=> 2-Oxohept-3-ene-1,7-dioate  (cytosol)
   Genes: CBJ00787_1

3. 2-oxo-hept-3-ene-1,7-dioate hydratase, EC 4.2.1.-
   H2O + 2-Oxohept-3-ene-1,7-dioate => 2,4-Dihydroxyhept-2-enedioate  (cytosol)
   Genes: CBJ01741_1

Genes: CBJ00787_1, CBJ01741_1

Subsystem: Tyrosine metabolism